Arginine and proline metabolism in Curtobacterium flaccumfaciens UCD AKU
Subsystem of AGORA2 Curtobacterium flaccumfaciens UCD AKU, a genome-scale metabolic model of Curtobacterium flaccumfaciens UCD AKU, version 2.01. It holds 20 reactions and 21 genes.

- 1-Pyrroline-4-hydroxy-2-carboxylate + Water + proton <-> 2,5-Dioxopentanoate + Ammonium in the cytosol. 1-Pyrroline-4-hydroxy-2-carboxylate aminohydrolase (decyclizing) (EC 3.5.4.22), encoded by g.31863.CDS.1429.
- N-acetyl-L-glutamate(2-) + ATP -> N-acetyl-L-gamma-glutamyl phosphate(3-) + ADP in the cytosol. acetylglutamate kinase (EC 2.7.2.8), encoded by 1292022.3.974_19_1.peg.
- N(2)-acetyl-L-ornithine + Carbamoyl phosphate -> N-Acetyl-L-citrulline + hydrogenphosphate in the cytosol. N-acetylornithine carbamoyltransferase (EC 2.1.3.9), encoded by 1292022.3.peg.971.
- N(2)-acetyl-L-ornithine + 2-Oxoglutarate <-> 2-acetamido-5-oxopentanoate + L-glutamate in the cytosol. acetylornithine transaminase (EC 2.6.1.11), encoded by 1292022.3.975_7.peg.
- ATP + L-glutamate -> ADP + L-Glutamate 5-phosphate in the cytosol. glutamate 5-kinase (EC 2.7.2.11), encoded by 1292022.3.2054.peg.
- L-Glutamate 5-phosphate + proton + Nicotinamide adenine dinucleotide phosphate - reduced <-> L-Glutamate 5-semialdehyde + Nicotinamide adenine dinucleotide phosphate + hydrogenphosphate in the cytosol. Glutamate-5-semialdehyde dehydrogenase, reversible (EC 1.2.1.41), encoded by 1292022.3.2051.peg.
- Allophanate + Water + 3 proton -> 2 Carbon dioxide + 2 Ammonium in the cytosol. allophanate hydrolase (EC 3.5.1.54), encoded by g.31863.CDS.506 or (unknown gene and g.31863.CDS.3316).
- 2-Oxoglutarate + erythro-4-hydroxy-L-glutamate(1-) -> 4-hydroxy-2-oxoglutarate(2-) + L-glutamate in the cytosol. L-Erythro-4-Hydroxyglutamate:2-Oxoglutarate Aminotransferase (EC 2.6.1.1), encoded by g.31863.CDS.1224 or g.31863.CDS.3132 or g.31863.CDS.2089 or g.31863.CDS.2833.
- gamma-glutamyl-gamma-butyraldehyde + Water + Nicotinamide adenine dinucleotide phosphate <-> gamma-glutamyl-gamma aminobutyric acid + 2 proton + Nicotinamide adenine dinucleotide phosphate - reduced in the cytosol. gamma-glutamyl-gamma aminobutyric acid dehydrogenase (EC 1.2.1.-), encoded by g.31863.CDS.1359.
- gamma-glutamyl-gamma-butyraldehyde + Water + Nicotinamide adenine dinucleotide <-> gamma-glutamyl-gamma aminobutyric acid + 2 proton + Nicotinamide adenine dinucleotide - reduced in the cytosol. Gamma-glutamyl-gamma aminobutyric acid dehydrogenase, NAD (EC 1.2.1.-), encoded by g.31863.CDS.1359.
- 5-Methylthioadenosine + Water -> 5-Methylthio-D-ribose + Adenine in the cytosol. methylthioadenosine nucleosidase (EC 3.2.2.16), encoded by g.31863.CDS.2265 and g.31863.CDS.2265.
- 5-Methylthioadenosine + hydrogenphosphate -> 5-Methylthio-5-deoxy-D-ribose 1-phosphate + Adenine in the cytosol. 5-Methylthioadenosine Phosphorylase (EC 2.4.2.28), encoded by g.31863.CDS.2765.
- Ornithine -> Ammonium + L-proline in the cytosol. ornithine cyclodeaminase (EC 4.3.1.12), encoded by 1292022.3.2532.peg.
- Nicotinamide adenine dinucleotide phosphate + L-proline <-> 1-Pyrroline-5-carboxylate + 2 proton + Nicotinamide adenine dinucleotide phosphate - reduced in the cytosol. L-ProlineNADP+ 5-oxidoreductase (EC 1.5.1.2), encoded by 1292022.3.peg.1581.
- Nicotinamide adenine dinucleotide + L-proline -> 1-Pyrroline-5-carboxylate + 2 proton + Nicotinamide adenine dinucleotide - reduced in the cytosol. L-ProlineNAD+ 5-Oxidoreductase (EC 1.5.1.2, 1.5.99.8), encoded by g.31863.CDS.1163.
- Flavin adenine dinucleotide oxidized + L-proline -> 1-Pyrroline-5-carboxylate + Flavin adenine dinucleotide reduced + proton in the cytosol. Proline Dehydrogenase (EC 1.5.-.-, 1.5.99.8), encoded by g.31863.CDS.61 or g.31863.CDS.2302.
- 2-Oxoglutarate + Ornithine -> L-Glutamate 5-semialdehyde + L-glutamate in the cytosol. ornithine transaminase (EC 2.6.1.13), encoded by g.31863.CDS.821.
- trans-4-hydroxy-L-proline + Flavin adenine dinucleotide oxidized <-> L-1-Pyrroline-3-hydroxy-5-carboxylate + Flavin adenine dinucleotide reduced + proton in the cytosol. Proline dehydrogenase (trans-4-Hydroxy-L-proline) (EC 1.5.99.8), encoded by g.31863.CDS.61 or g.31863.CDS.2302.
- Water + N-succinyl-L-citrulline -> L-citrulline + proton + Succinate in the cytosol. N-succinyl-L-citrulline desuccinylase (spontaneous), no gene assigned.
- Ornithine + Succinate -> Water + N2-Succinyl-L-ornithine in the cytosol. putative succinylornthine synthesis (hypothetical reaction), no gene assigned.

Genes: g.31863.CDS.1429, 1292022.3.974_19_1.peg, 1292022.3.peg.971, 1292022.3.975_7.peg, g.31863.CDS.506, g.31863.CDS.3316, g.31863.CDS.1224, g.31863.CDS.3132, g.31863.CDS.2089, g.31863.CDS.2833, 1292022.3.2051.peg, g.31863.CDS.1359, 1292022.3.2054.peg, g.31863.CDS.2265, g.31863.CDS.2765, 1292022.3.2532.peg, g.31863.CDS.821, 1292022.3.peg.1581, g.31863.CDS.1163, g.31863.CDS.61, g.31863.CDS.2302